Chondroitin sulfate degradation in Homo sapiens
Subsystem of ecModel_batch (SysBioChalmers/EnzymeConstrained_humanModels), a genome-scale metabolic model of Homo sapiens. It holds 103 reactions and 12 genes.

1. HMR_7501
   chondroitin sulfate A (GalNAc4S-GlcA) proteoglycan + H2O -> L-serine + chondroitin sulfate A (GalNAc4S-GlcA), free chain  (lysosome)

2. (No1) (HMR_7502No1)
   chondroitin sulfate A (GalNAc4S-GlcA), free chain [lysosome] + H2O [lysosome] + 3.0799e-06 prot_P15848 [extracellular] -> chondroitin sulfate A (GalNAc4S-GlcA), degradation product 1 [lysosome] + H+ [lysosome] + sulfate [lysosome]
   Genes: ARSB

3. (arm) (arm_HMR_7504)
   chondroitin sulfate A (GalNAc4S-GlcA), degradation product 1 + H2O -> pmet_HMR_7504  (lysosome)
   Genes: HEXB or HEXD or HEXA

4. (No1) (HMR_7504No1)
   2.0032e-07 prot_P07686 [extracellular] + pmet_HMR_7504 [lysosome] -> chondroitin sulfate A (GalNAc4S-GlcA), degradation product 2 [lysosome] + N-acetylgalactosamine [lysosome]
   Genes: HEXB

5. (No1) (HMR_7505No1)
   chondroitin sulfate A (GalNAc4S-GlcA), degradation product 2 [lysosome] + H2O [lysosome] + 1.0064e-06 prot_P08236 [extracellular] -> chondroitin sulfate A (GalNAc4S-GlcA), degradation product 3 [lysosome] + glucuronate [lysosome]
   Genes: GUSB

6. (No1) (HMR_7506No1)
   chondroitin sulfate A (GalNAc4S-GlcA), degradation product 3 [lysosome] + H2O [lysosome] + 3.0799e-06 prot_P15848 [extracellular] -> chondroitin sulfate A (GalNAc4S-GlcA), degradation product 4 [lysosome] + H+ [lysosome] + sulfate [lysosome]
   Genes: ARSB

7. (arm) (arm_HMR_7507)
   chondroitin sulfate A (GalNAc4S-GlcA), degradation product 4 + H2O -> pmet_HMR_7507  (lysosome)
   Genes: HEXB or HYAL2 or HEXD or HYAL3 or HEXA

8. (No1) (HMR_7507No1)
   2.0032e-07 prot_P07686 [extracellular] + pmet_HMR_7507 [lysosome] -> chondroitin sulfate A (GalNAc4S-GlcA), degradation product 5 [lysosome] + N-acetylgalactosamine [lysosome]
   Genes: HEXB

9. (No2) (HMR_7507No2)
   2.0966e-06 prot_Q12891 [extracellular] + pmet_HMR_7507 [lysosome] -> chondroitin sulfate A (GalNAc4S-GlcA), degradation product 5 [lysosome] + N-acetylgalactosamine [lysosome]
   Genes: HYAL2

10. (No3) (HMR_7507No3)
   2.0032e-07 prot_Q8WVB3 [extracellular] + pmet_HMR_7507 [lysosome] -> chondroitin sulfate A (GalNAc4S-GlcA), degradation product 5 [lysosome] + N-acetylgalactosamine [lysosome]
   Genes: HEXD

11. (No4) (HMR_7507No4)
   2.0966e-06 prot_O43820 [extracellular] + pmet_HMR_7507 [lysosome] -> chondroitin sulfate A (GalNAc4S-GlcA), degradation product 5 [lysosome] + N-acetylgalactosamine [lysosome]
   Genes: HYAL3

12. (No5) (HMR_7507No5)
   2.0032e-07 prot_P06865 [extracellular] + pmet_HMR_7507 [lysosome] -> chondroitin sulfate A (GalNAc4S-GlcA), degradation product 5 [lysosome] + N-acetylgalactosamine [lysosome]
   Genes: HEXA

13. (No2) (HMR_7504No2)
   2.0032e-07 prot_Q8WVB3 [extracellular] + pmet_HMR_7504 [lysosome] -> chondroitin sulfate A (GalNAc4S-GlcA), degradation product 2 [lysosome] + N-acetylgalactosamine [lysosome]
   Genes: HEXD

14. (No3) (HMR_7504No3)
   2.0032e-07 prot_P06865 [extracellular] + pmet_HMR_7504 [lysosome] -> chondroitin sulfate A (GalNAc4S-GlcA), degradation product 2 [lysosome] + N-acetylgalactosamine [lysosome]
   Genes: HEXA

15. (arm) (arm_HMR_7503)
   chondroitin sulfate A (GalNAc4S-GlcA), free chain + 2 H2O -> pmet_HMR_7503  (lysosome)
   Genes: HEXB or HYAL2 or HEXD or HYAL3 or HEXA

16. (No1) (HMR_7503No1)
   2.0032e-07 prot_P07686 [extracellular] + pmet_HMR_7503 [lysosome] -> chondroitin sulfate A (GalNAc4S-GlcA), degradation product 2 [lysosome] + H+ [lysosome] + N-acetylgalactosamine [lysosome] + sulfate [lysosome]
   Genes: HEXB

17. (No2) (HMR_7503No2)
   pmet_HMR_7503 [lysosome] + 2.0966e-06 prot_Q12891 [extracellular] -> chondroitin sulfate A (GalNAc4S-GlcA), degradation product 2 [lysosome] + H+ [lysosome] + N-acetylgalactosamine [lysosome] + sulfate [lysosome]
   Genes: HYAL2

18. (No3) (HMR_7503No3)
   2.0032e-07 prot_Q8WVB3 [extracellular] + pmet_HMR_7503 [lysosome] -> chondroitin sulfate A (GalNAc4S-GlcA), degradation product 2 [lysosome] + H+ [lysosome] + N-acetylgalactosamine [lysosome] + sulfate [lysosome]
   Genes: HEXD

19. (No4) (HMR_7503No4)
   pmet_HMR_7503 [lysosome] + 2.0966e-06 prot_O43820 [extracellular] -> chondroitin sulfate A (GalNAc4S-GlcA), degradation product 2 [lysosome] + H+ [lysosome] + N-acetylgalactosamine [lysosome] + sulfate [lysosome]
   Genes: HYAL3

20. (No5) (HMR_7503No5)
   2.0032e-07 prot_P06865 [extracellular] + pmet_HMR_7503 [lysosome] -> chondroitin sulfate A (GalNAc4S-GlcA), degradation product 2 [lysosome] + H+ [lysosome] + N-acetylgalactosamine [lysosome] + sulfate [lysosome]
   Genes: HEXA

21. HMR_7513
   chondroitin sulfate B - dermatan sulfate (IdoA2S-GalNAc4S) proteoglycan + H2O -> L-serine + chondroitin sulfate B - dermatan sulfate (IdoA2S-GalNAc4S), free chain  (lysosome)

22. (No1) (HMR_7514No1)
   chondroitin sulfate B - dermatan sulfate (IdoA2S-GalNAc4S), free chain [lysosome] + H2O [lysosome] + 3.0799e-06 prot_P15848 [extracellular] -> chondroitin sulfate B - dermatan sulfate (IdoA2S-GalNAc4S), degradation product 1 [lysosome] + H+ [lysosome] + sulfate [lysosome]
   Genes: ARSB

23. (arm) (arm_HMR_7516)
   chondroitin sulfate B - dermatan sulfate (IdoA2S-GalNAc4S), degradation product 1 + H2O -> pmet_HMR_7516  (lysosome)
   Genes: HEXB or HEXD or HEXA

24. (No1) (HMR_7516No1)
   2.0032e-07 prot_P07686 [extracellular] + pmet_HMR_7516 [lysosome] -> chondroitin sulfate B - dermatan sulfate (IdoA2S-GalNAc4S), degradation product 2 [lysosome] + N-acetylgalactosamine [lysosome]
   Genes: HEXB

25. (No1) (HMR_7517No1)
   chondroitin sulfate B - dermatan sulfate (IdoA2S-GalNAc4S), degradation product 2 [lysosome] + H2O [lysosome] + 1.2569e-06 prot_P22304 [extracellular] -> chondroitin sulfate B - dermatan sulfate (IdoA2S-GalNAc4S), degradation product 3 [lysosome] + H+ [lysosome] + sulfate [lysosome]
   Genes: IDS

26. (No2) (HMR_7516No2)
   2.0032e-07 prot_Q8WVB3 [extracellular] + pmet_HMR_7516 [lysosome] -> chondroitin sulfate B - dermatan sulfate (IdoA2S-GalNAc4S), degradation product 2 [lysosome] + N-acetylgalactosamine [lysosome]
   Genes: HEXD

27. (No3) (HMR_7516No3)
   2.0032e-07 prot_P06865 [extracellular] + pmet_HMR_7516 [lysosome] -> chondroitin sulfate B - dermatan sulfate (IdoA2S-GalNAc4S), degradation product 2 [lysosome] + N-acetylgalactosamine [lysosome]
   Genes: HEXA

28. (arm) (arm_HMR_7515)
   chondroitin sulfate B - dermatan sulfate (IdoA2S-GalNAc4S), free chain + 2 H2O -> pmet_HMR_7515  (lysosome)
   Genes: HEXB or HYAL2 or HEXD or HYAL3 or HEXA

29. (No1) (HMR_7515No1)
   2.0032e-07 prot_P07686 [extracellular] + pmet_HMR_7515 [lysosome] -> chondroitin sulfate B - dermatan sulfate (IdoA2S-GalNAc4S), degradation product 2 [lysosome] + H+ [lysosome] + N-acetylgalactosamine [lysosome] + sulfate [lysosome]
   Genes: HEXB

30. (No2) (HMR_7515No2)
   2.0966e-06 prot_Q12891 [extracellular] + pmet_HMR_7515 [lysosome] -> chondroitin sulfate B - dermatan sulfate (IdoA2S-GalNAc4S), degradation product 2 [lysosome] + H+ [lysosome] + N-acetylgalactosamine [lysosome] + sulfate [lysosome]
   Genes: HYAL2

31. (No3) (HMR_7515No3)
   2.0032e-07 prot_Q8WVB3 [extracellular] + pmet_HMR_7515 [lysosome] -> chondroitin sulfate B - dermatan sulfate (IdoA2S-GalNAc4S), degradation product 2 [lysosome] + H+ [lysosome] + N-acetylgalactosamine [lysosome] + sulfate [lysosome]
   Genes: HEXD

32. (No4) (HMR_7515No4)
   2.0966e-06 prot_O43820 [extracellular] + pmet_HMR_7515 [lysosome] -> chondroitin sulfate B - dermatan sulfate (IdoA2S-GalNAc4S), degradation product 2 [lysosome] + H+ [lysosome] + N-acetylgalactosamine [lysosome] + sulfate [lysosome]
   Genes: HYAL3

33. (No5) (HMR_7515No5)
   2.0032e-07 prot_P06865 [extracellular] + pmet_HMR_7515 [lysosome] -> chondroitin sulfate B - dermatan sulfate (IdoA2S-GalNAc4S), degradation product 2 [lysosome] + H+ [lysosome] + N-acetylgalactosamine [lysosome] + sulfate [lysosome]
   Genes: HEXA

34. HMR_7525
   chondroitin sulfate C (GalNAc6S-GlcA) proteoglycan + H2O -> L-serine + chondroitin sulfate C (GalNAc6S-GlcA), free chain  (lysosome)

35. (No1) (HMR_7526No1)
   chondroitin sulfate C (GalNAc6S-GlcA), free chain [lysosome] + H2O [lysosome] + 1.5632e-07 prot_P16278 [extracellular] + 1.5632e-07 prot_P10619 [extracellular] + 1.5632e-07 prot_Q99519 [extracellular] + 1.5632e-07 prot_P34059 [extracellular] -> chondroitin sulfate C (GalNAc6S-GlcA), degradation product 1 [lysosome] + H+ [lysosome] + sulfate [lysosome]
   Genes: CTSA and GALNS and GLB1 and NEU1

36. (arm) (arm_HMR_7528)
   chondroitin sulfate C (GalNAc6S-GlcA), degradation product 1 + H2O -> pmet_HMR_7528  (lysosome)
   Genes: HEXB or HEXD or HEXA

37. (No1) (HMR_7528No1)
   2.0032e-07 prot_P07686 [extracellular] + pmet_HMR_7528 [lysosome] -> chondroitin sulfate C (GalNAc6S-GlcA), degradation product 2 [lysosome] + N-acetylgalactosamine [lysosome]
   Genes: HEXB

38. (No1) (HMR_7529No1)
   chondroitin sulfate C (GalNAc6S-GlcA), degradation product 2 [lysosome] + H2O [lysosome] + 1.0064e-06 prot_P08236 [extracellular] -> chondroitin sulfate C (GalNAc6S-GlcA), degradation product 3 [lysosome] + glucuronate [lysosome]
   Genes: GUSB

39. (No1) (HMR_7530No1)
   chondroitin sulfate C (GalNAc6S-GlcA), degradation product 3 [lysosome] + H2O [lysosome] + 1.5632e-07 prot_P16278 [extracellular] + 1.5632e-07 prot_P10619 [extracellular] + 1.5632e-07 prot_Q99519 [extracellular] + 1.5632e-07 prot_P34059 [extracellular] -> chondroitin sulfate C (GalNAc6S-GlcA), degradation product 4 [lysosome] + H+ [lysosome] + sulfate [lysosome]
   Genes: CTSA and GALNS and GLB1 and NEU1

40. (arm) (arm_HMR_7532)
   chondroitin sulfate C (GalNAc6S-GlcA), degradation product 4 + H2O -> pmet_HMR_7532  (lysosome)
   Genes: HEXB or HEXD or HEXA

41. (No1) (HMR_7532No1)
   2.0032e-07 prot_P07686 [extracellular] + pmet_HMR_7532 [lysosome] -> chondroitin sulfate C (GalNAc6S-GlcA), degradation product 5 [lysosome] + N-acetylgalactosamine [lysosome]
   Genes: HEXB

42. (No2) (HMR_7532No2)
   2.0032e-07 prot_Q8WVB3 [extracellular] + pmet_HMR_7532 [lysosome] -> chondroitin sulfate C (GalNAc6S-GlcA), degradation product 5 [lysosome] + N-acetylgalactosamine [lysosome]
   Genes: HEXD

43. (No3) (HMR_7532No3)
   2.0032e-07 prot_P06865 [extracellular] + pmet_HMR_7532 [lysosome] -> chondroitin sulfate C (GalNAc6S-GlcA), degradation product 5 [lysosome] + N-acetylgalactosamine [lysosome]
   Genes: HEXA

44. (arm) (arm_HMR_7531)
   chondroitin sulfate C (GalNAc6S-GlcA), degradation product 3 + 2 H2O -> pmet_HMR_7531  (lysosome)
   Genes: HEXB or HEXD or HEXA

45. (No1) (HMR_7531No1)
   2.0032e-07 prot_P07686 [extracellular] + pmet_HMR_7531 [lysosome] -> chondroitin sulfate C (GalNAc6S-GlcA), degradation product 5 [lysosome] + H+ [lysosome] + N-acetylgalactosamine [lysosome] + sulfate [lysosome]
   Genes: HEXB

46. (No2) (HMR_7531No2)
   2.0032e-07 prot_Q8WVB3 [extracellular] + pmet_HMR_7531 [lysosome] -> chondroitin sulfate C (GalNAc6S-GlcA), degradation product 5 [lysosome] + H+ [lysosome] + N-acetylgalactosamine [lysosome] + sulfate [lysosome]
   Genes: HEXD

47. (No3) (HMR_7531No3)
   2.0032e-07 prot_P06865 [extracellular] + pmet_HMR_7531 [lysosome] -> chondroitin sulfate C (GalNAc6S-GlcA), degradation product 5 [lysosome] + H+ [lysosome] + N-acetylgalactosamine [lysosome] + sulfate [lysosome]
   Genes: HEXA

48. (No2) (HMR_7528No2)
   2.0032e-07 prot_Q8WVB3 [extracellular] + pmet_HMR_7528 [lysosome] -> chondroitin sulfate C (GalNAc6S-GlcA), degradation product 2 [lysosome] + N-acetylgalactosamine [lysosome]
   Genes: HEXD

49. (No3) (HMR_7528No3)
   2.0032e-07 prot_P06865 [extracellular] + pmet_HMR_7528 [lysosome] -> chondroitin sulfate C (GalNAc6S-GlcA), degradation product 2 [lysosome] + N-acetylgalactosamine [lysosome]
   Genes: HEXA

50. (arm) (arm_HMR_7527)
   chondroitin sulfate C (GalNAc6S-GlcA), free chain + 2 H2O -> pmet_HMR_7527  (lysosome)
   Genes: HEXB or HEXD or HEXA

51. (No1) (HMR_7527No1)
   2.0032e-07 prot_P07686 [extracellular] + pmet_HMR_7527 [lysosome] -> chondroitin sulfate C (GalNAc6S-GlcA), degradation product 2 [lysosome] + H+ [lysosome] + N-acetylgalactosamine [lysosome] + sulfate [lysosome]
   Genes: HEXB

52. (No2) (HMR_7527No2)
   2.0032e-07 prot_Q8WVB3 [extracellular] + pmet_HMR_7527 [lysosome] -> chondroitin sulfate C (GalNAc6S-GlcA), degradation product 2 [lysosome] + H+ [lysosome] + N-acetylgalactosamine [lysosome] + sulfate [lysosome]
   Genes: HEXD

53. (No3) (HMR_7527No3)
   2.0032e-07 prot_P06865 [extracellular] + pmet_HMR_7527 [lysosome] -> chondroitin sulfate C (GalNAc6S-GlcA), degradation product 2 [lysosome] + H+ [lysosome] + N-acetylgalactosamine [lysosome] + sulfate [lysosome]
   Genes: HEXA

54. HMR_7541
   chondroitin sulfate D (GlcNAc6S-GlcA2S) proteoglycan + H2O -> L-serine + chondroitin sulfate D (GlcNAc6S-GlcA2S), free chain  (lysosome)

55. (No1) (HMR_7542No1)
   chondroitin sulfate D (GlcNAc6S-GlcA2S), free chain [lysosome] + H2O [lysosome] + 1.5632e-07 prot_P16278 [extracellular] + 1.5632e-07 prot_P10619 [extracellular] + 1.5632e-07 prot_Q99519 [extracellular] + 1.5632e-07 prot_P34059 [extracellular] -> chondroitin sulfate D (GlcNAc6S-GlcA2S), degradation product 1 [lysosome] + H+ [lysosome] + sulfate [lysosome]
   Genes: CTSA and GALNS and GLB1 and NEU1

56. (arm) (arm_HMR_7544)
   chondroitin sulfate D (GlcNAc6S-GlcA2S), degradation product 1 + H2O -> pmet_HMR_7544  (lysosome)
   Genes: HEXB or HEXD or HEXA

57. (No1) (HMR_7544No1)
   2.0032e-07 prot_P07686 [extracellular] + pmet_HMR_7544 [lysosome] -> chondroitin sulfate D (GlcNAc6S-GlcA2S), degradation product 2 [lysosome] + N-acetylgalactosamine [lysosome]
   Genes: HEXB

58. HMR_7545
   chondroitin sulfate D (GlcNAc6S-GlcA2S), degradation product 2 + H2O -> chondroitin sulfate D (GlcNAc6S-GlcA2S), degradation product 3 + H+ + sulfate  (lysosome)

59. (No1) (HMR_7546No1)
   chondroitin sulfate D (GlcNAc6S-GlcA2S), degradation product 3 [lysosome] + H2O [lysosome] + 1.0064e-06 prot_P08236 [extracellular] -> chondroitin sulfate D (GlcNAc6S-GlcA2S), degradation product 4 [lysosome] + glucuronate [lysosome]
   Genes: GUSB

60. (No1) (HMR_7547No1)
   chondroitin sulfate D (GlcNAc6S-GlcA2S), degradation product 4 [lysosome] + H2O [lysosome] + 1.5632e-07 prot_P16278 [extracellular] + 1.5632e-07 prot_P10619 [extracellular] + 1.5632e-07 prot_Q99519 [extracellular] + 1.5632e-07 prot_P34059 [extracellular] -> chondroitin sulfate D (GlcNAc6S-GlcA2S), degradation product 5 [lysosome] + H+ [lysosome] + sulfate [lysosome]
   Genes: CTSA and GALNS and GLB1 and NEU1

61. (arm) (arm_HMR_7549)
   chondroitin sulfate D (GlcNAc6S-GlcA2S), degradation product 5 + H2O -> pmet_HMR_7549  (lysosome)
   Genes: HEXB or HEXD or HEXA

62. (No1) (HMR_7549No1)
   2.0032e-07 prot_P07686 [extracellular] + pmet_HMR_7549 [lysosome] -> chondroitin sulfate D (GlcNAc6S-GlcA2S), degradation product 6 [lysosome] + N-acetylgalactosamine [lysosome]
   Genes: HEXB

63. (No2) (HMR_7549No2)
   2.0032e-07 prot_Q8WVB3 [extracellular] + pmet_HMR_7549 [lysosome] -> chondroitin sulfate D (GlcNAc6S-GlcA2S), degradation product 6 [lysosome] + N-acetylgalactosamine [lysosome]
   Genes: HEXD

64. (No3) (HMR_7549No3)
   2.0032e-07 prot_P06865 [extracellular] + pmet_HMR_7549 [lysosome] -> chondroitin sulfate D (GlcNAc6S-GlcA2S), degradation product 6 [lysosome] + N-acetylgalactosamine [lysosome]
   Genes: HEXA

65. (arm) (arm_HMR_7548)
   chondroitin sulfate D (GlcNAc6S-GlcA2S), degradation product 4 + 2 H2O -> pmet_HMR_7548  (lysosome)
   Genes: HEXB or HEXD or HEXA

66. (No1) (HMR_7548No1)
   2.0032e-07 prot_P07686 [extracellular] + pmet_HMR_7548 [lysosome] -> chondroitin sulfate D (GlcNAc6S-GlcA2S), degradation product 6 [lysosome] + H+ [lysosome] + N-acetylgalactosamine [lysosome] + sulfate [lysosome]
   Genes: HEXB

67. (No2) (HMR_7548No2)
   2.0032e-07 prot_Q8WVB3 [extracellular] + pmet_HMR_7548 [lysosome] -> chondroitin sulfate D (GlcNAc6S-GlcA2S), degradation product 6 [lysosome] + H+ [lysosome] + N-acetylgalactosamine [lysosome] + sulfate [lysosome]
   Genes: HEXD

68. (No3) (HMR_7548No3)
   2.0032e-07 prot_P06865 [extracellular] + pmet_HMR_7548 [lysosome] -> chondroitin sulfate D (GlcNAc6S-GlcA2S), degradation product 6 [lysosome] + H+ [lysosome] + N-acetylgalactosamine [lysosome] + sulfate [lysosome]
   Genes: HEXA

69. (No2) (HMR_7544No2)
   2.0032e-07 prot_Q8WVB3 [extracellular] + pmet_HMR_7544 [lysosome] -> chondroitin sulfate D (GlcNAc6S-GlcA2S), degradation product 2 [lysosome] + N-acetylgalactosamine [lysosome]
   Genes: HEXD

70. (No3) (HMR_7544No3)
   2.0032e-07 prot_P06865 [extracellular] + pmet_HMR_7544 [lysosome] -> chondroitin sulfate D (GlcNAc6S-GlcA2S), degradation product 2 [lysosome] + N-acetylgalactosamine [lysosome]
   Genes: HEXA

71. (arm) (arm_HMR_7543)
   chondroitin sulfate D (GlcNAc6S-GlcA2S), free chain + 2 H2O -> pmet_HMR_7543  (lysosome)
   Genes: HEXB or HEXD or HEXA

72. (No1) (HMR_7543No1)
   2.0032e-07 prot_P07686 [extracellular] + pmet_HMR_7543 [lysosome] -> chondroitin sulfate D (GlcNAc6S-GlcA2S), degradation product 2 [lysosome] + H+ [lysosome] + N-acetylgalactosamine [lysosome] + sulfate [lysosome]
   Genes: HEXB

73. (No2) (HMR_7543No2)
   2.0032e-07 prot_Q8WVB3 [extracellular] + pmet_HMR_7543 [lysosome] -> chondroitin sulfate D (GlcNAc6S-GlcA2S), degradation product 2 [lysosome] + H+ [lysosome] + N-acetylgalactosamine [lysosome] + sulfate [lysosome]
   Genes: HEXD

74. (No3) (HMR_7543No3)
   2.0032e-07 prot_P06865 [extracellular] + pmet_HMR_7543 [lysosome] -> chondroitin sulfate D (GlcNAc6S-GlcA2S), degradation product 2 [lysosome] + H+ [lysosome] + N-acetylgalactosamine [lysosome] + sulfate [lysosome]
   Genes: HEXA

75. HMR_7557
   chondroitin sulfate E (GalNAc4,6diS-GlcA) proteoglycan + H2O -> L-serine + chondroitin sulfate E (GalNAc4,6diS-GlcA), free chain  (lysosome)

76. (No1) (HMR_7558No1)
   chondroitin sulfate E (GalNAc4,6diS-GlcA), free chain [lysosome] + H2O [lysosome] + 3.0799e-06 prot_P15848 [extracellular] -> chondroitin sulfate E (GalNAc4,6diS-GlcA), degradation product 1 [lysosome] + H+ [lysosome] + sulfate [lysosome]
   Genes: ARSB

77. (No1) (HMR_7560No1)
   chondroitin sulfate E (GalNAc4,6diS-GlcA), degradation product 1 [lysosome] + H2O [lysosome] + 1.5632e-07 prot_P16278 [extracellular] + 1.5632e-07 prot_P10619 [extracellular] + 1.5632e-07 prot_Q99519 [extracellular] + 1.5632e-07 prot_P34059 [extracellular] -> chondroitin sulfate E (GalNAc4,6diS-GlcA), degradation product 2 [lysosome] + H+ [lysosome] + sulfate [lysosome]
   Genes: CTSA and GALNS and GLB1 and NEU1

78. (arm) (arm_HMR_7561)
   chondroitin sulfate E (GalNAc4,6diS-GlcA), degradation product 2 + H2O -> pmet_HMR_7561  (lysosome)
   Genes: HEXB or HEXD or HEXA

79. (No1) (HMR_7561No1)
   2.0032e-07 prot_P07686 [extracellular] + pmet_HMR_7561 [lysosome] -> chondroitin sulfate E (GalNAc4,6diS-GlcA), degradation product 3 [lysosome] + N-acetylgalactosamine [lysosome]
   Genes: HEXB

80. (No1) (HMR_7562No1)
   chondroitin sulfate E (GalNAc4,6diS-GlcA), degradation product 3 [lysosome] + H2O [lysosome] + 1.0064e-06 prot_P08236 [extracellular] -> chondroitin sulfate E (GalNAc4,6diS-GlcA), degradation product 4 [lysosome] + glucuronate [lysosome]
   Genes: GUSB

81. (arm) (arm_HMR_7563)
   chondroitin sulfate E (GalNAc4,6diS-GlcA), degradation product 4 + 3 H2O -> pmet_HMR_7563  (lysosome)
   Genes: HEXB or HEXD or HEXA

82. (No1) (HMR_7563No1)
   2.0032e-07 prot_P07686 [extracellular] + pmet_HMR_7563 [lysosome] -> chondroitin sulfate E (GalNAc4,6diS-GlcA), degradation product 7 [lysosome] + 2 H+ [lysosome] + N-acetylgalactosamine [lysosome] + 2 sulfate [lysosome]
   Genes: HEXB

83. (No2) (HMR_7563No2)
   2.0032e-07 prot_Q8WVB3 [extracellular] + pmet_HMR_7563 [lysosome] -> chondroitin sulfate E (GalNAc4,6diS-GlcA), degradation product 7 [lysosome] + 2 H+ [lysosome] + N-acetylgalactosamine [lysosome] + 2 sulfate [lysosome]
   Genes: HEXD

84. (No3) (HMR_7563No3)
   2.0032e-07 prot_P06865 [extracellular] + pmet_HMR_7563 [lysosome] -> chondroitin sulfate E (GalNAc4,6diS-GlcA), degradation product 7 [lysosome] + 2 H+ [lysosome] + N-acetylgalactosamine [lysosome] + 2 sulfate [lysosome]
   Genes: HEXA

85. (No1) (HMR_7564No1)
   chondroitin sulfate E (GalNAc4,6diS-GlcA), degradation product 4 [lysosome] + H2O [lysosome] + 3.0799e-06 prot_P15848 [extracellular] -> chondroitin sulfate E (GalNAc4,6diS-GlcA), degradation product 5 [lysosome] + H+ [lysosome] + sulfate [lysosome]
   Genes: ARSB

86. (arm) (arm_HMR_7565)
   chondroitin sulfate E (GalNAc4,6diS-GlcA), degradation product 5 + H2O -> pmet_HMR_7565  (lysosome)
   Genes: CTSA or HYAL2 or GALNS or GLB1 or HYAL3

87. (No1) (HMR_7565No1)
   1.5632e-07 prot_P10619 [extracellular] + pmet_HMR_7565 [lysosome] -> chondroitin sulfate E (GalNAc4,6diS-GlcA), degradation product 6 [lysosome] + H+ [lysosome] + sulfate [lysosome]
   Genes: CTSA

88. (arm) (arm_HMR_7566)
   chondroitin sulfate E (GalNAc4,6diS-GlcA), degradation product 6 + H2O -> pmet_HMR_7566  (lysosome)
   Genes: HEXB or HEXD or HEXA

89. (No1) (HMR_7566No1)
   2.0032e-07 prot_P07686 [extracellular] + pmet_HMR_7566 [lysosome] -> chondroitin sulfate E (GalNAc4,6diS-GlcA), degradation product 7 [lysosome] + N-acetylgalactosamine [lysosome]
   Genes: HEXB

90. (No2) (HMR_7566No2)
   2.0032e-07 prot_Q8WVB3 [extracellular] + pmet_HMR_7566 [lysosome] -> chondroitin sulfate E (GalNAc4,6diS-GlcA), degradation product 7 [lysosome] + N-acetylgalactosamine [lysosome]
   Genes: HEXD

91. (No3) (HMR_7566No3)
   2.0032e-07 prot_P06865 [extracellular] + pmet_HMR_7566 [lysosome] -> chondroitin sulfate E (GalNAc4,6diS-GlcA), degradation product 7 [lysosome] + N-acetylgalactosamine [lysosome]
   Genes: HEXA

92. (No2) (HMR_7565No2)
   2.0966e-06 prot_Q12891 [extracellular] + pmet_HMR_7565 [lysosome] -> chondroitin sulfate E (GalNAc4,6diS-GlcA), degradation product 6 [lysosome] + H+ [lysosome] + sulfate [lysosome]
   Genes: HYAL2

93. (No3) (HMR_7565No3)
   5.1824e-05 prot_P34059 [extracellular] + pmet_HMR_7565 [lysosome] -> chondroitin sulfate E (GalNAc4,6diS-GlcA), degradation product 6 [lysosome] + H+ [lysosome] + sulfate [lysosome]
   Genes: GALNS

94. (No4) (HMR_7565No4)
   1.9069e-06 prot_P16278 [extracellular] + pmet_HMR_7565 [lysosome] -> chondroitin sulfate E (GalNAc4,6diS-GlcA), degradation product 6 [lysosome] + H+ [lysosome] + sulfate [lysosome]
   Genes: GLB1

95. (No5) (HMR_7565No5)
   2.0966e-06 prot_O43820 [extracellular] + pmet_HMR_7565 [lysosome] -> chondroitin sulfate E (GalNAc4,6diS-GlcA), degradation product 6 [lysosome] + H+ [lysosome] + sulfate [lysosome]
   Genes: HYAL3

96. (No2) (HMR_7561No2)
   2.0032e-07 prot_Q8WVB3 [extracellular] + pmet_HMR_7561 [lysosome] -> chondroitin sulfate E (GalNAc4,6diS-GlcA), degradation product 3 [lysosome] + N-acetylgalactosamine [lysosome]
   Genes: HEXD

97. (No3) (HMR_7561No3)
   2.0032e-07 prot_P06865 [extracellular] + pmet_HMR_7561 [lysosome] -> chondroitin sulfate E (GalNAc4,6diS-GlcA), degradation product 3 [lysosome] + N-acetylgalactosamine [lysosome]
   Genes: HEXA

98. (arm) (arm_HMR_7559)
   chondroitin sulfate E (GalNAc4,6diS-GlcA), free chain + 3 H2O -> pmet_HMR_7559  (lysosome)
   Genes: HEXB or HYAL2 or HEXD or HYAL3 or HEXA

99. (No1) (HMR_7559No1)
   2.0032e-07 prot_P07686 [extracellular] + pmet_HMR_7559 [lysosome] -> chondroitin sulfate E (GalNAc4,6diS-GlcA), degradation product 3 [lysosome] + 2 H+ [lysosome] + N-acetylgalactosamine [lysosome] + 2 sulfate [lysosome]
   Genes: HEXB

100. (No2) (HMR_7559No2)
   2.0966e-06 prot_Q12891 [extracellular] + pmet_HMR_7559 [lysosome] -> chondroitin sulfate E (GalNAc4,6diS-GlcA), degradation product 3 [lysosome] + 2 H+ [lysosome] + N-acetylgalactosamine [lysosome] + 2 sulfate [lysosome]
   Genes: HYAL2

101. (No3) (HMR_7559No3)
   2.0032e-07 prot_Q8WVB3 [extracellular] + pmet_HMR_7559 [lysosome] -> chondroitin sulfate E (GalNAc4,6diS-GlcA), degradation product 3 [lysosome] + 2 H+ [lysosome] + N-acetylgalactosamine [lysosome] + 2 sulfate [lysosome]
   Genes: HEXD

102. (No4) (HMR_7559No4)
   2.0966e-06 prot_O43820 [extracellular] + pmet_HMR_7559 [lysosome] -> chondroitin sulfate E (GalNAc4,6diS-GlcA), degradation product 3 [lysosome] + 2 H+ [lysosome] + N-acetylgalactosamine [lysosome] + 2 sulfate [lysosome]
   Genes: HYAL3

103. (No5) (HMR_7559No5)
   2.0032e-07 prot_P06865 [extracellular] + pmet_HMR_7559 [lysosome] -> chondroitin sulfate E (GalNAc4,6diS-GlcA), degradation product 3 [lysosome] + 2 H+ [lysosome] + N-acetylgalactosamine [lysosome] + 2 sulfate [lysosome]
   Genes: HEXA